AGORA2 Staphylococcus aureus PPUKM 377 2009: Thiamine metabolism
Organism: Staphylococcus aureus PPUKM 377 2009
11 reactions and 9 genes.

1. 4-amino-5-hydroxymethyl-2-methylpyrimidine synthetase (AHMMPS)
   5-amino-1-(5-phospho-D-ribosyl)imidazole + H2O => 4-Amino-5-hydroxymethyl-2-methylpyrimidine + glycolaldehyde + 0.5 O2 + phosphate  (cytosol)

2. hydroxymethylpyrimidine kinase (ATP) (HMPK1), EC 2.7.1.49
   4-Amino-5-hydroxymethyl-2-methylpyrimidine + ATP => 4-Amino-2-methyl-5-phosphomethylpyrimidine + ADP + H+  (cytosol)
   Genes: C768_RS0109795

3. phosphomethylpyrimidine kinase (PMPK), EC 2.7.4.7
   4-Amino-2-methyl-5-phosphomethylpyrimidine + ATP => 2-Methyl-4-amino-5-hydroxymethylpyrimidine diphosphate + ADP  (cytosol)
   Genes: 1235277.3.2019_18.peg

4. thiamine-phosphate diphosphorylase (TMPPP), EC 2.5.1.3
   2-Methyl-4-amino-5-hydroxymethylpyrimidine diphosphate + 4-Methyl-5-(2-phosphoethyl)-thiazole + H+ => Diphosphate + Thiamin monophosphate  (cytosol)
   Genes: C768_RS0109785

5. Thiamin Phosphatase (THMP), EC 3.1.3.1, 3.1.3.100, 3.1.3.2
   H2O + Thiamin monophosphate => phosphate + Thiamin  (cytosol)

6. Thiamin Pyrophosphokinase (Ec 2.7.6.2) (TMDPK)
   ATP + Thiamin => AMP + H+ + Thiamine diphosphate  (cytosol)
   Genes: C768_RS0105695

7. thiaminase (TMN), EC 3.5.99.2
   H2O + Thiamin => 4-Amino-5-hydroxymethyl-2-methylpyrimidine + 4-Methyl-5-(2-hydroxyethyl)-thiazole + H+  (cytosol)
   Genes: C768_RS0109800

8. hydroxyethylthiazole kinase (HETZK), EC 2.7.1.50
   4-Methyl-5-(2-hydroxyethyl)-thiazole + ATP => 4-Methyl-5-(2-phosphoethyl)-thiazole + ADP + H+  (cytosol)
   Genes: C768_RS0109790

9. Thiamine-phosphate diphosphorylase (TMPPP_1)
   2-Methyl-4-amino-5-hydroxymethylpyrimidine diphosphate + 4-Methyl-5-[2-(phosphonooxy)ethyl]-1,3-thiazole-2-carboxylate + 2 H+ <=> CO2 + Diphosphate + Thiamin monophosphate  (cytosol)
   Genes: 1235277.3.2017_5.peg

10. tRNA uracil 4-sulfurtransferase (THII)
   Adenylyl-[ThiS protein] + S-sulfanylcysteine-[IscS protein] + NADPH <=> AMP + HS-[IscS protein] + NADP+ + Thiocarboxy-[ThiS protein]  (cytosol)
   Genes: 1235277.3.1697_15.peg

11. thiazole phosphate synthesis (THZPSN)
   ATP + L-cysteine + 1-deoxy-D-xylulose 5-phosphate + L-tyrosine => 4-Hydroxy-benzyl alcohol + 4-Methyl-5-(2-phosphoethyl)-thiazole + L-alanine + AMP + CO2 + H2O + H+ + Diphosphate  (cytosol)
   Genes: unknown genes and C768_RS0107755

Genes: C768_RS0109790, C768_RS0109795, 1235277.3.2019_18.peg, 1235277.3.1697_15.peg, C768_RS0107755, C768_RS0105695, C768_RS0109800, C768_RS0109785, 1235277.3.2017_5.peg